D-Glutamine and D-glutamate metabolism in Sulfolobus acidocaldarius N8
Subsystem of Path2Models BMID000000142097, a genome-scale metabolic model of Sulfolobus acidocaldarius N8. It holds 3 reactions and 5 genes.
The model assigns no subsystems; reactions are grouped by the KEGG pathway of their KEGG reaction, so a group may be only a fragment of its pathway. Arrows are two-way because the pipeline did not curate directions.

- H2O + L-glutamine zwitterion ⇌ NH4(+) + L-glutamate in the intracellular. L-Glutamine amidohydrolase (EC 1.4.1.13, 1.4.7.1, 3.5.1.2, 3.5.1.38, 4.3.3.6, 6.3.5.4, 6.3.5.5), encoded by SACN8_RS02660 or glnA or SACN8_RS10140. KEGG R00256.
- H2O + NAD(+) + L-glutamate ⇌ H(+) + NADH(2-) + NH4(+) + 2-oxoglutarate in the intracellular. L-glutamate:NAD+ oxidoreductase (deaminating) (EC 1.4.1.2, 1.4.1.3, 1.4.1.4), encoded by SACN8_RS00740 or SACN8_RS06835. KEGG R00243.
- H2O + NADP(+) + L-glutamate ⇌ H(+) + NH4(+) + 2-oxoglutarate + NADPH in the intracellular. L-Glutamate:NADP+ oxidoreductase (deaminating) (EC 1.4.1.13, 1.4.1.2, 1.4.1.3, 1.4.1.4), encoded by SACN8_RS00740 or SACN8_RS06835. KEGG R00248.

Genes: SACN8_RS00740, SACN8_RS06835, SACN8_RS02660, glnA, SACN8_RS10140